Glutathione metabolism in Escherichia coli KTE169
Subsystem of AGORA2 Escherichia coli KTE169, a genome-scale metabolic model of Escherichia coli KTE169, version 2.01. It holds 12 reactions and 23 genes.

- L-cysteinylglycine + Water => L-cysteine + Glycine in the cytosol. Alanyl Aminopeptidase (Cys-Gly) (EC 3.4.11.1, 3.4.11.2, 3.4.11.23, 3.4.13.-, 3.4.13.18), encoded by (A31M_RS23030 or WP_001018194.1) or A31M_RS20900 or A31M_RS08605 or A31M_RS15935 or A31M_RS19290 or A31M_RS16680 or (WP_000133524.1 or A31M_RS07770) or (A31M_RS16680 or A31M_RS20680).
- ATP + L-cysteine + L-glutamate => ADP + gamma-L-Glutamyl-L-cysteine + proton + hydrogenphosphate in the cytosol. Gamma-Glutamylcysteine Synthetase (EC 6.3.2.2), encoded by WP_001130668.1 or WP_000611804.1 or A31M_RS07135.
- ATP + gamma-L-Glutamyl-L-cysteine + Glycine => ADP + Reduced glutathione + proton + hydrogenphosphate in the cytosol. Glutathione Synthetase (EC 6.3.2.3), encoded by WP_000593259.1 or A31M_RS05825.
- 15(S)-HPETE(1-) + 2 Reduced glutathione <=> Oxidized glutathione + Water + (15S)-15-Hydroxy-5,8,11-cis-13-trans-eicosatetraenoate in the cytosol. Glutathione: 15-HPETE oxidoreductase, encoded by A31M_RS12180 or WP_001154183.1.
- 2 Reduced glutathione + Nicotinamide adenine dinucleotide phosphate <=> Oxidized glutathione + proton + Nicotinamide adenine dinucleotide phosphate - reduced in the cytosol. glutathione disulfide reductase (EC 1.8.1.7), encoded by A31M_RS02470.
- 2 Reduced glutathione + Hydrogen peroxide => Oxidized glutathione + 2 Water in the cytosol. Glutathione Peroxidase (EC 1.11.1.9), encoded by (WP_001154183.1 or A31M_RS12180) or (WP_001154183.1 or A31M_RS12180).
- (gamma-Glutamylcysteine)n-glycine + Reduced glutathione <=> [Glu(-Cys)]n+1-Gly + Glycine in the cytosol. Glutathione:poly(4-glutamyl-cysteinyl)glycine 4-glutamylcysteinyltransferase, encoded by WP_000595139.1.
- 5-oxoprolinate + ATP + 2 Water => ADP + L-glutamate + proton + hydrogenphosphate in the cytosol. 5-Oxoproline Amidohydrolase (ATP-Hydrolysing) (Ir) (EC 3.5.2.9), encoded by WP_000105562.1 or A31M_RS05870.
- L-3-Cyanoalanine + L-glutamate + proton <=> gamma-Glutamyl-beta-cyanoalanine + Water in the cytosol. (5-Glutamyl)-peptide:amino-acid 5-glutamyltransferase (EC 2.3.2.2), encoded by A31M_RS02740.
- L-3-Cyanoalanine + L-glutamate + 2 proton => gamma-Glutamyl-3-aminopropiononitrile + Carbon dioxide + Water in the cytosol. (5-Glutamyl)-peptide:amino-acid 5-glutamyltransferase (EC 2.3.2.2), encoded by A31M_RS02740.
- L-cysteinylglycine + L-glutamate => Reduced glutathione + Water in the cytosol. Gamma-glutamyltransferase (EC 2.3.2.2), encoded by A31M_RS02740.
- N1,N8-Bis(glutathionyl)spermidine + Hydroperoxide <=> Water + ROH + Trypanothione disulfide in the cytosol. trypanothione:hydroperoxide oxidoreductase, encoded by WP_001068682.1.

Genes: A31M_RS02740, A31M_RS23030, WP_001018194.1, A31M_RS20900, A31M_RS08605, A31M_RS15935, A31M_RS19290, A31M_RS16680, WP_000133524.1, A31M_RS07770, A31M_RS20680, WP_001130668.1, WP_000611804.1, A31M_RS07135, A31M_RS12180, WP_001154183.1, A31M_RS02470, WP_000593259.1, A31M_RS05825, WP_000105562.1, A31M_RS05870, WP_000595139.1, WP_001068682.1